Cardiolipin Biosynthesis CL(i-13:0/a-15:0/a-13:0/i-13:0) (SMP0055611, PW056528)

Organism: Homo sapiens
Category: Disease

Summary
Cardiolipin (CL) is an important component of the inner mitochondrial membrane where it constitutes about 20% of the total lipid composition. It is essential for the optimal function of numerous enzymes that are involved in mitochondrial energy metabolism. (Wikipedia) Cardiolipin biosynthesis occurs mainly in the mitochondria, but there also exists an alternative synthesis route for CDP-diacylglycerol that takes place in the endoplasmic reticulum. This second route may supplement this pathway. All membrane-localized enzymes are coloured dark green in the image. First, dihydroxyacetone phosphate (or glycerone phosphate) from glycolysis is used by the cytosolic enzyme glycerol-3-phosphate dehydrogenase [NAD(+)] to synthesize sn-glycerol 3-phosphate. Second, the mitochondrial outer membrane enzyme glycerol-3-phosphate acyltransferase esterifies an acyl-group to the sn-1 position of sn-glycerol 3-phosphate to form 1-acyl-sn-glycerol 3-phosphate (lysophosphatidic acid or LPA). Third, the enzyme 1-acyl-sn-glycerol-3-phosphate acyltransferase converts LPA into phosphatidic acid (PA or 1,2-diacyl-sn-glycerol 3-phosphate) by esterifying an acyl-group to the sn-2 position of the glycerol backbone. PA is then transferred to the inner mitochondrial membrane to continue cardiolipin synthesis. Fourth, magnesium-dependent phosphatidate cytidylyltransferase catalyzes the conversion of PA into CDP-diacylglycerol. Fifth, CDP-diacylglycerol--glycerol-3-phosphate 3-phosphatidyltransferase synthesizes phosphatidylglycerophosphate (PGP). Sixth, phosphatidylglycerophosphatase and protein-tyrosine phosphatase dephosphorylates PGP to form phosphatidylglycerol (PG). Last, cardiolipin synthase catalyzes the synthesis of cardiolipin by transferring a phosphatidyl group from a second CDP-diacylglycerol to PG. It requires a divalent metal cation cofactor. Newly synthesized cardiolipins undergo remodeling, a process carried out by the enzyme tafazzin. A mutated tafazzin gene disrupts this post-synthetic remodeling and causes Barth syndrome (BTHS), an X-linked human disease (PMID: 16973164). BTHS patients seem to lack acyl specificity and consequently, many potential cardiolipin species can exist (PMID: 16226238).

Proteins
Phosphatidate cytidylyltransferase 2 (CDS2, O95674); Cardiolipin synthase (CRLS1, Q9UJA2); CDP-diacylglycerol--glycerol-3-phosphate 3-phosphatidyltransferase, mitochondrial (PGS1, Q32NB8); Glycerol-3-phosphate acyltransferase 1, mitochondrial (GPAM, Q9HCL2); Glycerol-3-phosphate dehydrogenase [NAD(+)], cytoplasmic (GPD1, P21695); Phosphatidylglycerophosphatase and protein-tyrosine phosphatase 1 (PTPMT1, Q8WUK0); 1-acyl-sn-glycerol-3-phosphate acyltransferase epsilon (AGPAT5, Q9NUQ2)

Metabolites
Anteisopentadecanoyl-CoA; CDP-DG(a-13:0/i-13:0); CDP-DG(i-13:0/a-15:0); CL(i-13:0/a-15:0/a-13:0/i-13:0); Coenzyme A; Cytidine monophosphate; Cytidine triphosphate; Dihydroxyacetone phosphate; Glycerol 3-phosphate; Hydrogen Ion; Isotridecanoyl-CoA; LPA(i-13:0/0:0); NAD; NADH; PA(i-13:0/a-15:0); PG(i-13:0/a-15:0); PGP(i-13:0/a-15:0); Phosphate; Pyrophosphate; Water

Reactions
1. NADH + Dihydroxyacetone phosphate + Hydrogen Ion => NAD + Glycerol 3-phosphate; catalysed by Glycerol-3-phosphate dehydrogenase [NAD(+)], cytoplasmic (GPD1)
2. Isotridecanoyl-CoA + Glycerol 3-phosphate => Coenzyme A + LPA(i-13:0/0:0); catalysed by Glycerol-3-phosphate acyltransferase 1, mitochondrial (GPAM)
3. LPA(i-13:0/0:0) + Anteisopentadecanoyl-CoA => Coenzyme A + PA(i-13:0/a-15:0); catalysed by 1-acyl-sn-glycerol-3-phosphate acyltransferase epsilon (AGPAT5)
4. Cytidine triphosphate + PA(i-13:0/a-15:0) => CDP-DG(i-13:0/a-15:0) + Pyrophosphate; catalysed by Phosphatidate cytidylyltransferase 2 (CDS2); EC 2.7.7.41
5. CDP-DG(i-13:0/a-15:0) + Glycerol 3-phosphate => PGP(i-13:0/a-15:0) + Cytidine monophosphate; catalysed by CDP-diacylglycerol--glycerol-3-phosphate 3-phosphatidyltransferase, mitochondrial (PGS1); EC 2.7.8.5
6. PGP(i-13:0/a-15:0) + Water => PG(i-13:0/a-15:0) + Phosphate; catalysed by Phosphatidylglycerophosphatase and protein-tyrosine phosphatase 1 (PTPMT1)
7. CDP-DG(a-13:0/i-13:0) + PG(i-13:0/a-15:0) => Cytidine monophosphate + CL(i-13:0/a-15:0/a-13:0/i-13:0); catalysed by Cardiolipin synthase (CRLS1)

Linked pathways
Glycolysis via Dihydroxyacetone phosphate

References
PMID 16678169, PMID 21173190, PMID 22409430, PMID 18238778, PMID 16460752, PMID 24549054, PMID 7772607, PMID 14702039, PMID 17974005